SRR9219852.asm1 (Gibbons-Lab/2021_microbiome_course_data): Respiratory chain
Organism: an organism or community that the file does not name
3 reactions and 11 genes.
The model file names no subsystems; reactions are grouped by the subsystem or pathway that their identifiers have in BiGG, VMH, KEGG or MetaCyc, so a group may be only a fragment of its pathway.

1. HYDA1
   Hydrogen [extracellular space] + 2 H+ [cytosol] + Menaquinone 6 [cytosol] → 2 H+ [extracellular space] + Menaquinol 6 [cytosol]
   Genes: k141_23_41 and k141_23_43 and k141_23_44

2. NADPHQR
   H+ + Menaquinone 6 + NADPH → Menaquinol 6 + NADP+  (cytosol)
   Genes: k141_77_101

3. NDH 1 (NDH_1)
   3 H+ [cytosol] + Menaquinone 6 [cytosol] + NADPH [cytosol] → 2 H+ [extracellular space] + Menaquinol 6 [cytosol] + NADP+ [cytosol]
   Genes: k141_92_25 and k141_92_26 and k141_92_27 and k141_92_31 and k141_92_35 and k141_92_36 and k141_92_37

Genes: k141_23_41, k141_23_43, k141_23_44, k141_77_101, k141_92_25, k141_92_26, k141_92_27, k141_92_31, k141_92_35, k141_92_36, k141_92_37